Biosynthesis of ansamycins in Mesorhizobium ciceri bv. biserrulae (strain HAMBI 2942 / LMG 23838 / WSM1271)
Subsystem of Path2Models BMID000000140976, a genome-scale metabolic model of Mesorhizobium ciceri bv. biserrulae (strain HAMBI 2942 / LMG 23838 / WSM1271). It holds 1 reaction and 2 genes.
The model assigns no subsystems; reactions are grouped by the KEGG pathway of their KEGG reaction, so a group may be only a fragment of its pathway. Arrows are two-way because the pipeline did not curate directions.

- sedoheptulose 7-phosphate(2-) + 1-deoxy-1-imino-D-erythrose 4-phosphate <=> 3-amino-3-deoxy-D-fructose 6-phosphate + D-ribose 5-phosphate in the intracellular. sedoheptulose-7-phosphate:D-glyceraldehyde-3-phosphate glycolaldehydetransferase (EC 2.2.1.-, 2.2.1.1), encoded by Mesci_1397 or Mesci_4281. KEGG R06590.